Sulfur metabolism in Owenweeksia hongkongensis DSM 17368
Subsystem of KBase model GCF_000236705.1, a genome-scale metabolic model of Owenweeksia hongkongensis DSM 17368. It holds 3 reactions and 1 gene.
The model file names no subsystems; reactions are grouped by the subsystem or pathway that their identifiers have in BiGG, VMH, KEGG or MetaCyc, so a group may be only a fragment of its pathway.

- APS + trdrd -> AMP + H+ + Sulfite + trdox in the cytosol. AMP,sulfite:thioredoxin-disulfide oxidoreductase(adenosine-5'-phosphosulfate-forming) (EC 1.8.4.10), encoded by OWEHO_RS13015.
- 3 NADPH + 3 H+ + Sulfite -> 3 H2O + 3 NADP + H2S in the cytosol. hydrogen-sulfide:NADP+ oxidoreductase (EC 1.8.1.2, 1.8.2.2), no gene assigned.
- 3-phosphoadenylylsulfate + trdrd -> Adenosine 3-5-bisphosphate + H+ + Sulfite + trdox in the cytosol. adenosine 3',5'-bisphosphate,sulfite:oxidized-thioredoxin oxidoreductase (3'-phosphoadenosine-5'-phosphosulfate -forming) (EC 1.8.4.8), encoded by OWEHO_RS13015.